Transport reactions in Homo sapiens (part 14 of 21)
Subsystem of blankName (saracardoso/Metabolic_Models), a genome-scale metabolic model of Homo sapiens. It holds 4034 reactions and 586 genes.

reaction | equation | compartment | EC | gene rule | PMID
MAR02346: Free Diffusion | formaldehyde [extracellular] <=> formaldehyde [cytosol] | several | 4.2.1.1 | - | 10938543, 11493685, 12713833, 12747791, 14640555, 17259996, 17504134, 17826101, 7011879, 7672338
MAR08532 | formaldehyde [cytosol] => formaldehyde [mitochondria] | several | - | - | - Closed in the default model.
MAR03867 | formaldehyde [cytosol] => formaldehyde [peroxisome] | several | - | - | - Closed in the default model.
MAR08531 | formaldehyde [cytosol] => formaldehyde [lysosome] | several | - | - | - Closed in the default model.
MAR02351: Facilitated Diffusion | Pi [cytosol] => Pi [extracellular] | several | 4.2.1.1 | - | 10938543, 11493685, 12713833, 12747791, 14640555, 17259996, 17504134, 17826101, 7011879, 7672338 Closed in the default model.
MAR02379: Postulated Transport Reaction | palmitoleoyl-CoA [cytosol] => palmitoleoyl-CoA [mitochondria] | several | 2.3.1.86 | - | - Closed in the default model.
MAR02479: Utilized Transport | gamma-linolenoyl-CoA [cytosol] <=> gamma-linolenoyl-CoA [endoplasmic reticulum] | several | - | - | 10049700, 10574970, 11389679, 11557028, 11564694, 12824232, 12930836, 14574404, 16288981, 911815
MAR02481: Utilized Transport | dihomo-gamma-linolenoyl-CoA [cytosol] <=> dihomo-gamma-linolenoyl-CoA [endoplasmic reticulum] | several | - | - | 10049700, 10574970, 11389679, 11557028, 11564694, 12824232, 12930836, 14574404, 16288981, 911815
MAR04411: Phosphate Transport In/Out via Na+ Symporter | 1.5 Na+ [extracellular] + Pi [extracellular] <=> 1.5 Na+ [cytosol] + Pi [cytosol] | several | - | SLC20A1 or SLC20A2 | 12759754
MAR04645: Transport of Acetylcarnitine from Peroxisomes to Cytosol | O-acetylcarnitine [peroxisome] <=> O-acetylcarnitine [cytosol] | several | - | SLC25A20 | 11257506
MAR00060: O-Acetylcarnintine Transport into Mitochondria via Diffusion | O-acetylcarnitine [cytosol] <=> O-acetylcarnitine [mitochondria] | several | 3.1.3.2 | SLC25A20 | 14598172, 977593
MAR09912: Transport of O-Acetylcarnitine | Na+ [cytosol] + O-acetylcarnitine [cytosol] <=> Na+ [extracellular] + O-acetylcarnitine [extracellular] | several | - | SLC22A5 | -
MAR11250: Transport of Acetyl Carnitine | O-acetylcarnitine [extracellular] => O-acetylcarnitine [cytosol] | several | - | - | - Closed in the default model.
MAR04782: Transport of Dimethylnonanoylcarnitine from Peroxisomes to Cytosol | 4,8-dimethylnonanoylcarnitine [peroxisome] <=> 4,8-dimethylnonanoylcarnitine [cytosol] | several | - | SLC25A20 | -
MAR04793: Transport of Docosapentenoylcoa into Peroxisomes. | (4Z,7Z,10Z,13Z,16Z)-docosapentaenoyl-CoA [cytosol] + ATP [cytosol] + H2O [cytosol] => (4Z,7Z,10Z,13Z,16Z)-docosapentaenoyl-CoA [peroxisome] + ADP [cytosol] + H+ [cytosol] + Pi [cytosol] | several | - | ABCD1 and ABCD2 | 18854420
MAR04803: Transport of 13-Docosenoylcoa into Peroxisomes | ATP [cytosol] + H2O [cytosol] + 13-Docosenoyl Coenzyme A [cytosol] => ADP [cytosol] + H+ [cytosol] + Pi [cytosol] + 13-Docosenoyl Coenzyme A [peroxisome] | several | - | ABCD1 and ABCD2 | 18854420
MAR04811: Transport of Behenoylcoa into Peroxisomes | ATP [cytosol] + docosanoyl-CoA [cytosol] + H2O [cytosol] => ADP [cytosol] + docosanoyl-CoA [peroxisome] + H+ [cytosol] + Pi [cytosol] | several | - | ABCD1 and ABCD2 | 18854420
MAR06597: Transport of Nervonylcoa into Peroxisomes | (15Z)-tetracosenoyl-CoA [cytosol] + ATP [cytosol] + H2O [cytosol] => (15Z)-tetracosenoyl-CoA [peroxisome] + ADP [cytosol] + H+ [cytosol] + Pi [cytosol] | several | - | ABCD1 and ABCD2 | 18854420
MAR06779: Transport of Phytanoylcoa from Cytosol to Peroxisomes. | ATP [cytosol] + H2O [cytosol] + phytanoyl-CoA [cytosol] => ADP [cytosol] + H+ [cytosol] + phytanoyl-CoA [peroxisome] + Pi [cytosol] | several | - | ABCD3 | 11356164 Closed in the default model.
MAR06816: Transport of Stearidonylcoa into Peroxisomes. | (6Z,9Z,12Z,15Z)-octadecatetraenoyl-CoA [cytosol] + ATP [cytosol] + H2O [cytosol] => ADP [cytosol] + H+ [cytosol] + Pi [cytosol] + (6Z,9Z,12Z,15Z)-octadecatetraenoyl-CoA [peroxisome] | several | - | ABCD1 | - Closed in the default model.
MAR06862: Transport of Alanylalanine by the Apical Pept1 Amino Acid Transporters | H+ [extracellular] + D-alanyl-D-alanine [extracellular] => H+ [cytosol] + D-alanyl-D-alanine [cytosol] | several | - | SLC15A1 | 7858848, 14965252, 14977407, 10330047 Closed in the default model.
MAR06871: Transport of L-Carnosine by the Apical Pept1 Amino Acid Transporters | H+ [extracellular] + carnosine [extracellular] => carnosine [cytosol] + H+ [cytosol] | several | - | SLC15A1 | 7858848, 14965252, 14977407, 10330047 Closed in the default model.
MAR09821: Transport of Carnosine | carnosine [extracellular] <=> carnosine [cytosol] | several | - | - | -
MAR06899: Transport of Glycyl-Glycine by the Apical Pept1 Amino Acid Transporters | Glycyl-Glycine [extracellular] => Glycyl-Glycine [cytosol] | several | - | SLC15A1 | 7858848, 14965252, 14977407, 10330047 Closed in the default model.
MAR06898: Hydrolysis of Glycylycine for Uptake | H2O + Glycyl-Glycine => 2 glycine | cytosol | - | CNDP2 or CNDP1 | 6993048, 4652039, 4919261, 20178671, 12473676 Closed in the default model.
MAR06900: Transport of Glycylphenylalanine by the Apical Pept1 Amino Acid Transporters | H+ [extracellular] + Glycyl-Phenylalanine [extracellular] => H+ [cytosol] + Glycyl-Phenylalanine [cytosol] | several | - | SLC15A1 | 7858848, 14965252, 14977407, 10330047 Closed in the default model.
MAR06917: Transport of Glycylsarcosine by the Apical Pept1 Amino Acid Transporters | H+ [extracellular] + Glycylsarcosine [extracellular] => H+ [cytosol] + Glycylsarcosine [cytosol] | several | - | SLC15A1 | 7858848, 14965252, 14977407, 10330047
MAR07101: Transport of L-Histidine by Hpt3 Or Hpt4 Peptide Transporters | H+ [lysosome] + histidine [lysosome] => H+ [cytosol] + histidine [cytosol] | several | - | SLC15A3 or SLC15A4 | 16289537, 12905028, 17681807
MAR07148: Transport of Leucylglycine by the Apical Pept1 Amino Acid Transporters | H+ [extracellular] + Leucyl-Glycine [extracellular] => H+ [cytosol] + Leucyl-Glycine [cytosol] | several | - | SLC15A1 | 7858848, 14965252, 14977407, 10330047 Closed in the default model.
MAR08979: Hydrolysis of Leucylglycine | H2O + Leucyl-Glycine => glycine + leucine | cytosol | - | - | - Closed in the default model.
MAR07658: Efflux of Alpha-Tocopherol into the Lyphatics in Chylomicrons | alpha-tocopherol [cytosol] + ATP [cytosol] + H2O [cytosol] => ADP [cytosol] + alpha-tocopherol [extracellular] + H+ [cytosol] + Pi [cytosol] | several | - | ABCA1 | 15213020, 17320165
MAR07751: Transport of 3Aib_D into Mitochondria | D-3-amino-isobutanoate [cytosol] <=> D-3-amino-isobutanoate [mitochondria] | several | - | - | -
MAR07805: Diffusion of S-Adenosyl-L-Homocysteine | SAH [mitochondria] <=> SAH [cytosol] | several | - | - | 8283303
MAR07819: Transport of Q10 | ubiquinone [extracellular] <=> ubiquinone [cytosol] | several | - | - | -
MAR07821: Transport of dATP into Mitochondria | dATP [cytosol] => dATP [mitochondria] | several | - | - | 16816105, 17403938 Closed in the default model.
MAR07823: Transport of dCTP into Mitochondria | dCTP [cytosol] => dCTP [mitochondria] | several | - | - | 16816105, 17403938 Closed in the default model.
MAR07926: Transport of dGTP into Mitochondria | dGTP [cytosol] => dGTP [mitochondria] | several | - | - | 16816105, 17403938 Closed in the default model.
MAR08111: Transport of Dihydroxyacetone Phosphate into Cytosol | DHAP [mitochondria] => DHAP [cytosol] | several | - | - | - Closed in the default model.
MAR04393 | DHAP [cytosol] => DHAP [peroxisome] | several | - | - | 17045662 Closed in the default model.
MAR08301: Transport of dTTP into Mitochondria | dTTP [cytosol] => dTTP [mitochondria] | several | - | - | 16816105, 17403938 Closed in the default model.
MAR08969: Acid Phosphatase (FMN), Extracellular | H2O + FMN => Pi + riboflavin | extracellular | - | ACP1 or ALPI | - Closed in the default model.
MAR06505 | riboflavin [cytosol] <=> riboflavin [extracellular] | several | - | - | -
MAR08730 | ATP [cytosol] + H2O [cytosol] + riboflavin [extracellular] => ADP [cytosol] + H+ [cytosol] + Pi [cytosol] + riboflavin [cytosol] | several | - | SLC52A3 | - Closed in the default model.
MAR09910: Secretion of Riboflavin | ATP [cytosol] + H2O [cytosol] + riboflavin [cytosol] => ADP [cytosol] + H+ [cytosol] + Pi [cytosol] + riboflavin [extracellular] | several | - | SLC52A1 or SLC52A2 | 21854757, 20463145
MAR08976: K Transport | H+ [cytosol] + K+ [extracellular] => H+ [extracellular] + K+ [cytosol] | several | - | - | - Closed in the default model.
MAR08980: Transport Reaction for Malate | malate [peroxisome] => malate [cytosol] | several | - | - | 17173541 Closed in the default model.
MAR08982: Transport of NAD into Mitochondria | NAD+ [cytosol] <=> NAD+ [mitochondria] | several | - | - | -
MAR08986: (R)-Pantetheine Amidohydrolase | H2O + pantetheine => pantothenate + cysteamine | extracellular | - | - | - Closed in the default model.
MAR07817: Cysteamine:Oxygen Oxidoreductase, Extracellular | O2 + cysteamine => H+ + hypotaurine | extracellular | - | - | - Closed in the default model.
MAR04721 | Na+ [extracellular] + pantothenate [extracellular] => Na+ [cytosol] + pantothenate [cytosol] | several | - | SLC5A6 | 10334869, 12603856, 17024033, 9516450
MAR07191: Release of Pantothenate | pantothenate [cytosol] => pantothenate [extracellular] | several | - | - | 21749321 Closed in the default model.
MAR08930 | ATP [cytosol] + H2O [cytosol] + 2 Na+ [extracellular] + pantothenate [extracellular] => ADP [cytosol] + H+ [cytosol] + 2 Na+ [cytosol] + pantothenate [cytosol] + Pi [cytosol] | several | - | SLC5A6 | -
MAR09057: Transport of (R)-Pantothenate | pantothenate [extracellular] <=> pantothenate [cytosol] | several | - | - | -
MAR09607 | 2 Na+ [extracellular] + pantothenate [extracellular] => 2 Na+ [cytosol] + pantothenate [cytosol] | several | - | SLC5A6 | -
MAR01636: Pantothenate Sodium Symporter Ii | ATP [cytosol] + H2O [cytosol] + Na+ [extracellular] + pantothenate [extracellular] => ADP [cytosol] + H+ [cytosol] + Na+ [cytosol] + pantothenate [cytosol] + Pi [cytosol] | several | - | SLC5A6 | 10329687, 10334869, 12646417, 15561972, 9516450
MAR08987: Diphopshate Transporter, Mitochondrial | PPi [cytosol] => PPi [mitochondria] | several | - | - | - Closed in the default model.
MAR08990: Phosphopantetheine Adenylyltransferase, Extracellular | ATP + H+ + phosphopantetheine => PPi + dephospho-CoA | extracellular | - | - | - Closed in the default model.
MAR08991: Transport of Ubiquinol into Lymph | ubiquinol [cytosol] <=> ubiquinol [extracellular] | several | - | - | 17482886
MAR08994: Secretion of Sulfocysteine into Extracellular Space | S-Sulfo-L-Cysteine [cytosol] => S-Sulfo-L-Cysteine [extracellular] | several | - | - | 2621485 Closed in the default model.
MAR08997: Transport of Ubiquinol into Cytosol | ubiquinol [mitochondria] <=> ubiquinol [cytosol] | several | - | - | -
MAR08998: Transport of Ubiquinone into Mitochondria | ubiquinone [cytosol] => ubiquinone [mitochondria] | several | - | - | - Closed in the default model.
MAR08999: Transport of 3- (4-Hydroxyphenyl)Pyruvate | 4-hydroxyphenylpyruvate [extracellular] <=> 4-hydroxyphenylpyruvate [cytosol] | several | - | - | -
MAR06781 | 4-hydroxyphenylpyruvate [cytosol] + H+ [cytosol] => 4-hydroxyphenylpyruvate [mitochondria] + H+ [mitochondria] | several | - | - | - Closed in the default model.
MAR09000: Transport of 3-Methyl-2-Oxobutanoate | 3-methyl-2-oxobutyrate [extracellular] <=> 3-methyl-2-oxobutyrate [cytosol] | several | - | - | -
MAR03746 | 3-methyl-2-oxobutyrate [cytosol] <=> 3-methyl-2-oxobutyrate [mitochondria] | several | - | - | -
MAR00045: 3-Methyl-2-Oxobutanoate Mitochondrial Transport via Proton Symport | 3-methyl-2-oxobutyrate [cytosol] + H+ [cytosol] => 3-methyl-2-oxobutyrate [mitochondria] + H+ [mitochondria] | several | - | - | 8428987 Closed in the default model.
MAR09001: Transport of 3-Methyl-2-Oxopentanoate | 2-oxo-3-methylvalerate [extracellular] <=> 2-oxo-3-methylvalerate [cytosol] | several | - | - | -
MAR08093 | 2-oxo-3-methylvalerate [cytosol] + H+ [cytosol] => 2-oxo-3-methylvalerate [mitochondria] + H+ [mitochondria] | several | - | - | - Closed in the default model.
MAR09003: Transport of 4-Methyl-2-Oxopentanoate | 4-methyl-2-oxopentanoate [extracellular] <=> 4-methyl-2-oxopentanoate [cytosol] | several | - | - | -
MAR08099 | 4-methyl-2-oxopentanoate [cytosol] + H+ [cytosol] => 4-methyl-2-oxopentanoate [mitochondria] + H+ [mitochondria] | several | - | - | - Closed in the default model.
MAR09004: Transport of 5-S-Methyl-5-Thioadenosine | 5-methylthioadenosine [extracellular] <=> 5-methylthioadenosine [cytosol] | several | - | - | -
MAR09005: Transport of 5-Oxoprolinate | 2 Na+ [extracellular] + 5-oxoproline [extracellular] <=> 5-oxoproline [cytosol] + 2 Na+ [cytosol] | several | - | - | -
MAR09006: Transport of S-Adenosyl-L-Homocysteine | SAH [extracellular] => SAH [cytosol] | several | - | - | - Closed in the default model.
MAR09007: Transport of 5-Amino-1- (5-Phospho-D-Ribosyl)Imidazole-4-Carboxamide | AICAR [extracellular] => AICAR [cytosol] | several | 1.1.1.44 | - | - Closed in the default model.
MAR09008: Transport of Anthranilate | anthranilate [extracellular] <=> anthranilate [cytosol] | several | - | - | -
MAR09009: Transport of N-Carbamoyl-L-Aspartate | N-carbamoyl-L-aspartate [extracellular] => N-carbamoyl-L-aspartate [cytosol] | several | - | - | - Closed in the default model.
MAR09060: Transport of Glyceraldehyde | Na+ [extracellular] + glyceraldehyde [extracellular] <=> glyceraldehyde [cytosol] + Na+ [cytosol] | several | - | - | -
MAR09526: Transport of 3-Ureidopropionate | H+ [extracellular] + 3-ureidopropionate [extracellular] => 3-ureidopropionate [cytosol] + H+ [cytosol] | several | - | - | - Closed in the default model.
MAR09533: Transport of 3-Ureidopropionate | 3-ureidopropionate [extracellular] => 3-ureidopropionate [cytosol] | several | - | - | - Closed in the default model.
MAR09589: Transport of Kynurenic Acid | 4-hydroxy-2-quinolinecarboxylic acid [extracellular] => 4-hydroxy-2-quinolinecarboxylic acid [cytosol] | several | - | - | - Closed in the default model.
MAR09723: Transport of 3-Hydroxyanthranilate | 3-hydroxyanthranilate [extracellular] <=> 3-hydroxyanthranilate [cytosol] | several | - | - | -
MAR09820: Transport of 2-Phospho-D-Glycerate | 2-phospho-D-glycerate [extracellular] <=> 2-phospho-D-glycerate [cytosol] | several | - | - | -
MAR09822: Transport of Choline Phosphate | phosphocholine [extracellular] <=> phosphocholine [cytosol] | several | - | - | -
MAR08244 | phosphocholine [cytosol] => phosphocholine [lysosome] | several | - | - | - Closed in the default model.
MAR08243 | phosphocholine [cytosol] => phosphocholine [Golgi apparatus] | several | - | - | - Closed in the default model.
MAR12097: Choline Phosphate Intracellular Transport | phosphocholine [cytosol] => phosphocholine [nucleus] | several | - | - | - Closed in the default model.
MAR09823: Transport of Cystine | L-cystathionine [extracellular] <=> L-cystathionine [cytosol] | several | - | - | -
MAR09824: Transport of dCMP | dCMP [extracellular] <=> dCMP [cytosol] | several | - | - | -
MAR13075: DCMPtm | dCMP [mitochondria] <=> dCMP [cytosol] | several | - | - | -
MAR09825: Transport of Dihydroxyacetone Phosphate | DHAP [extracellular] => DHAP [cytosol] | several | - | - | - Closed in the default model.
MAR09826: Transport of Dimethylglycine | dimethylglycine [extracellular] <=> dimethylglycine [cytosol] | several | - | - | -
MAR08438 | dimethylglycine [cytosol] => dimethylglycine [mitochondria] | several | - | - | - Closed in the default model.
MAR09828: Transport of Fumarate | fumarate [extracellular] <=> fumarate [cytosol] | several | - | - | -
MAR03971 | fumarate [cytosol] + Pi [mitochondria] => fumarate [mitochondria] + Pi [cytosol] | several | - | SLC25A10 | -
MAR09829: Transport of Glycerophosphocholine | sn-glycerol-3-PC [extracellular] <=> sn-glycerol-3-PC [cytosol] | several | - | - | -
MAR09830: Transport of D-Glucuronate | glucuronate [extracellular] <=> glucuronate [cytosol] | several | - | - | -
MAR08887 | glucuronate [cytosol] + H+ [cytosol] <=> glucuronate [lysosome] + H+ [lysosome] | several | - | SLC17A5 | -
MAR08886 | glucuronate [cytosol] => glucuronate [endoplasmic reticulum] | several | - | - | - Closed in the default model.
MAR09833: Transport of Xanthine | xanthine [extracellular] <=> xanthine [cytosol] | several | - | - | -
MAR04647 | xanthine [cytosol] => xanthine [peroxisome] | several | - | - | - Closed in the default model.
MAR09834: Transport of XMP | xanthosine-5-phosphate [extracellular] => xanthosine-5-phosphate [cytosol] | several | - | - | - Closed in the default model.
MAR09835: Transport of Xanthosine | xanthosine [extracellular] <=> xanthosine [cytosol] | several | - | - | -
MAR09836: Transport of 3-Phospho-D-Glycerate | 3-phospho-D-glycerate [extracellular] <=> 3-phospho-D-glycerate [cytosol] | several | - | - | -
MAR04367 | 3-phospho-D-glycerate [cytosol] <=> 3-phospho-D-glycerate [mitochondria] | several | - | - | 4358819
MAR09837: Transport of UDP-Glucuronate | UDP-glucuronate [extracellular] <=> UDP-glucuronate [cytosol] | several | - | - | -
MAR07568 | UDP-glucuronate [cytosol] + UDP-N-acetylglucosamine [cytosol] => 2 H+ [cytosol] + hyaluronan biosynthesis, precursor 1 [extracellular] + 2 UDP [cytosol] | several | 2.4.1.212 | HAS3 or HAS1 or HAS2 | - Closed in the default model.
MAR07569 | hyaluronan biosynthesis, precursor 1 [extracellular] + UDP-glucuronate [cytosol] + UDP-N-acetylglucosamine [cytosol] => 2 H+ [cytosol] + hyaluronate [extracellular] + 2 UDP [cytosol] | several | 2.4.1.212 | HAS3 or HAS1 or HAS2 | - Closed in the default model.
MAR07570 | hyaluronate [extracellular] => hyaluronate [lysosome] | several | - | - | -
MAR04123 | UDP-glucuronate [cytosol] => UDP-glucuronate [endoplasmic reticulum] | several | - | - | 16611737, 18307097 Closed in the default model.
MAR09838: Transport of IMP | IMP [extracellular] <=> IMP [cytosol] | several | - | - | -
MAR09839: Transport of Glycerophosphoric Acid | sn-glycerol-3-phosphate [extracellular] <=> sn-glycerol-3-phosphate [cytosol] | several | - | - | -
MAR06389 | Pi [mitochondria] + sn-glycerol-3-phosphate [cytosol] => Pi [cytosol] + sn-glycerol-3-phosphate [mitochondria] | several | - | SLC37A1 | 12811562
MAR08891 | sn-glycerol-3-phosphate [cytosol] => sn-glycerol-3-phosphate [mitochondria] | several | - | - | - Closed in the default model.
MAR05414 | sn-glycerol-3-phosphate [cytosol] => sn-glycerol-3-phosphate [peroxisome] | several | - | - | 17045662 Closed in the default model.
MAR09958: Formation of Glycerol-3-Phosphate | Glycerol 2-Phosphate <=> sn-glycerol-3-phosphate | cytosol | 3.1.1.4 | - | 182119, 3829393
MAR09840: Transport of Nicotinate D-Ribonucleotide | nicotinate ribonucleotide [extracellular] => nicotinate ribonucleotide [cytosol] | several | - | - | - Closed in the default model.
MAR04275 | nicotinate ribonucleotide [cytosol] => nicotinate ribonucleotide [nucleus] | several | - | - | - Closed in the default model.
MAR09841: Transport of Orotidylic Acid | orotidine-5-phosphate [extracellular] => orotidine-5-phosphate [cytosol] | several | - | - | - Closed in the default model.
MAR09899: Heme Transport by ABCg2 | ATP [cytosol] + H2O [cytosol] + heme [cytosol] => ADP [cytosol] + H+ [cytosol] + heme [extracellular] + Pi [cytosol] | several | - | ABCG2 | - Closed in the default model.
MAR09911: Transport of L-Arginosuccinic Acid | argininosuccinate [cytosol] => argininosuccinate [extracellular] | several | - | - | -
MAR09929: Transport of Azelaic Acid (C08261, Azelate), Extracellular | azelaic acid [cytosol] <=> azelaic acid [extracellular] | several | - | - | -
MAR09955: Secretion of 3-Methyl-Thio-Propionate | 3-Methyl-Thio-Propionate [cytosol] => 3-Methyl-Thio-Propionate [extracellular] | several | 3.1.1.3 | - | 3899101, 3085650, 1770796, 3689352 Closed in the default model.
MAR09960: Transport of Phenyl Lactate | H+ [cytosol] + Phenyllactate [cytosol] => H+ [extracellular] + Phenyllactate [extracellular] | several | 3.1.1.4 | - | - Closed in the default model.
MAR09965: Transport of 21-Hydroxypregnenolone, Active Transport | 21-hydroxypregnenolone [cytosol] + ATP [cytosol] + H2O [cytosol] => ADP [cytosol] + H+ [cytosol] + Pi [cytosol] + 21-hydroxypregnenolone [extracellular] | several | 3.1.1.4 | - | - Closed in the default model.
MAR09966: Transport of 21-Hydroxypregnenolone, Diffusion | 21-hydroxypregnenolone [cytosol] => 21-hydroxypregnenolone [extracellular] | several | 3.1.1.4 | - | - Closed in the default model.
MAR09968: Transport of 3- (4-Hydroxyphenyl)Lactate | 4-hydroxyphenyllactate [cytosol] + H+ [cytosol] <=> H+ [extracellular] + 4-hydroxyphenyllactate [extracellular] | several | 3.1.1.4 | - | -
MAR09970: Transport of 3- (3-Hydroxy-Phenyl)Propionate Hydroxy Derivative Glucuronide into Urine | 3-(3-Hydroxy-Phenyl)Propionate Hydroxy Derivative Glucuronide [cytosol] <=> 3-(3-Hydroxy-Phenyl)Propionate Hydroxy Derivative Glucuronide [extracellular] | several | 3.1.1.4 | - | 11375750
MAR09972: Transpot of 3-Hydroxypropionate | hydracrylate [cytosol] <=> hydracrylate [extracellular] | several | 3.1.1.4 | - | -
MAR09976: Transport of 3-Methoxytyramine, Diffusion | 3-methoxytyramine [cytosol] => 3-methoxytyramine [extracellular] | several | 3.1.1.4 | - | - Closed in the default model.
MAR09977: Transport of 3-Ureidoisobutyrate, Diffusion | 3-ureidoisobutyrate [cytosol] => 3-ureidoisobutyrate [extracellular] | several | 3.1.1.4 | - | - Closed in the default model.
MAR09978: Diffusion of 4-Acetamidobutanoate | 4-acetamidobutanoate [extracellular] <=> 4-acetamidobutanoate [cytosol] | several | 3.1.1.4 | - | -
MAR09979: Transport of 4- (Trimethylammonio)Butanoate, Sodium Symport | gamma-butyrobetaine [cytosol] + Na+ [cytosol] <=> Na+ [extracellular] + gamma-butyrobetaine [extracellular] | several | 3.1.1.4 | - | -
MAR09980: Transport of 4- (Trimethylammonio)Butanoate, Proton Symport | gamma-butyrobetaine [cytosol] + H+ [cytosol] => H+ [extracellular] + gamma-butyrobetaine [extracellular] | several | 3.1.1.4 | - | - Closed in the default model.
MAR09983: Transport of 5, 6-Dihydrouracil, Sodium Symport | 5,6-Dihydrouracil [cytosol] + Na+ [cytosol] => Na+ [extracellular] + 5,6-Dihydrouracil [extracellular] | several | 3.1.1.4 | - | - Closed in the default model.
MAR09984: Transport of 5, 6-Dihydrouracil, Diffusion | 5,6-Dihydrouracil [cytosol] <=> 5,6-Dihydrouracil [extracellular] | several | 3.1.1.4 | - | -
MAR09986: Transport of 5(S)-HPETE, Active Transport | 5(S)-HPETE [cytosol] + ATP [cytosol] + H2O [cytosol] => ADP [cytosol] + H+ [cytosol] + Pi [cytosol] + 5(S)-HPETE [extracellular] | several | 3.1.1.4 | - | 9831619, 5555776, 23104810 Closed in the default model.
MAR09987: Transport of 5(S)-HPETE, Diffusion | 5(S)-HPETE [cytosol] <=> 5(S)-HPETE [extracellular] | several | 3.1.1.4 | - | -
MAR09990: D-Arabitol Transport via Diffusion | D-Arabitol [extracellular] <=> D-Arabitol [cytosol] | several | 3.1.1.4 | - | -
MAR09991: D-Arabitol Transport in via Proton Symporter | H+ [extracellular] + D-Arabitol [extracellular] => H+ [cytosol] + D-Arabitol [cytosol] | several | 3.1.1.4 | - | - Closed in the default model.
MAR09993: Transport of N-Acetyl-L-Glutamate, Diffusion | N-acetyl-L-glutamate [cytosol] => N-acetyl-L-glutamate [extracellular] | several | 3.1.1.4 | - | - Closed in the default model.
MAR09994: Intra-Cellular Transport of Acetyl-Glycine | Acetyl-Glycine [mitochondria] <=> Acetyl-Glycine [cytosol] | several | 3.1.1.4 | - | 24816252
MAR09995: Extracellular Transport of Acetyl-Glycine | Acetyl-Glycine [cytosol] <=> Acetyl-Glycine [extracellular] | several | 3.1.1.4 | - | 24816252
MAR09997: Intracellular Transport of Acetyl-Lysine | Acetyl-L-Lysine [mitochondria] => Acetyl-L-Lysine [cytosol] | several | 3.1.1.4 | - | - Closed in the default model.
MAR09996: Transport of Acetyl-Lysine, Extracellular | Acetyl-L-Lysine [cytosol] => Acetyl-L-Lysine [extracellular] | several | 3.1.1.4 | - | - Closed in the default model.
MAR09998: Diffusion of N(2)-Acetyl-L-Ornithine | N-acetylornithine [cytosol] <=> N-acetylornithine [extracellular] | several | 3.1.1.4 | - | -
MAR09999: Intra-Cellular Transport of Acetyl-Threonine | Acetyl-Threonine [mitochondria] => Acetyl-Threonine [cytosol] | several | 3.1.1.4 | - | 24816252 Closed in the default model.
MAR10000: Extracellular Transport of Acetyl-Threonine | Acetyl-Threonine [cytosol] => Acetyl-Threonine [extracellular] | several | 3.1.1.4 | - | 24816252 Closed in the default model.
MAR10001: Transport of Adipic Acid, Diffusion | Adipic Acid [cytosol] <=> Adipic Acid [extracellular] | several | 3.1.1.4 | - | 20086080, 16829065, 19801636, 10446294
MAR10002: Secretion of 2-Hydroxyadipic Acid | 2-Hydroxyadipic Acid [cytosol] => 2-Hydroxyadipic Acid [extracellular] | several | 3.1.1.4 | - | - Closed in the default model.
MAR10003: Transport of Allantoin | allantoin [cytosol] <=> allantoin [extracellular] | several | 3.1.1.4 | - | -
MAR10004: Transport of S-Adenosyl-L-Methionine, Paracellular Transport | SAM [cytosol] <=> SAM [extracellular] | several | 3.1.1.4 | - | 15901349
MAR10005: Secretion of 19-Hydroxyandrost-4-Ene-3, 17-Dione | 19-Hydroxyandrost-4-Ene-3,17-Dione [cytosol] => 19-Hydroxyandrost-4-Ene-3,17-Dione [extracellular] | several | 3.1.2.2 | - | - Closed in the default model.
MAR10006: Transport of Biliverdin | biliverdin [cytosol] + Na+ [cytosol] <=> Na+ [extracellular] + biliverdin [extracellular] | several | 3.1.2.2 | - | -
MAR10007: (S)-2-Aminobutanoate | (S)-2-aminobutanoate [cytosol] <=> (S)-2-aminobutanoate [extracellular] | several | 3.1.2.2 | - | -
MAR10008: Transport of N-Acetylmethionine, Extracellular | Na+ [cytosol] + N-acetylmethionine [cytosol] => Na+ [extracellular] + N-acetylmethionine [extracellular] | several | 3.1.4.2 | SLC13A3 | 15337171, 21554324 Closed in the default model.
MAR10009: Transport of N-Acetylmethionine, Intracellular | N-acetylmethionine [cytosol] => N-acetylmethionine [mitochondria] | several | 3.5.1.17 | - | 15337171, 21554324 Closed in the default model.
MAR10012: Transport of Lithocholate, Intracellular | lithocholate [endoplasmic reticulum] => lithocholate [cytosol] | several | - | - | - Closed in the default model.
MAR10013: Transport of Lithocholate, Intracellular | lithocholate [peroxisome] => lithocholate [cytosol] | several | - | - | - Closed in the default model.
MAR10014: Transport of Deoxycholate | 3alpha,12alpha-dihydroxy-5beta-cholanate [cytosol] + ATP [cytosol] + H2O [cytosol] => ADP [cytosol] + H+ [cytosol] + Pi [cytosol] + 3alpha,12alpha-dihydroxy-5beta-cholanate [extracellular] | several | - | ABCB11 or ABCC3 or ABCC11 | -
MAR10016: Transport of 13(S)-HPODE, Active | 13(S)-HPODE [cytosol] + ATP [cytosol] + H2O [cytosol] => ADP [cytosol] + H+ [cytosol] + Pi [cytosol] + 13(S)-HPODE [extracellular] | several | - | - | 9831619, 5555776, 23104810 Closed in the default model.
MAR10017: Transport of 13(S)-HPODE, Diffusion | 13(S)-HPODE [cytosol] <=> 13(S)-HPODE [extracellular] | several | - | - | -
MAR10018: Transport of 5(S)-HETE, Active Transport | 5(S)-HETE [cytosol] + ATP [cytosol] + H2O [cytosol] => ADP [cytosol] + H+ [cytosol] + Pi [cytosol] + 5(S)-HETE [extracellular] | several | - | - | 9831619, 5555776, 23104810 Closed in the default model.
MAR10019: Transport of 5(S)-HETE, Diffusion | 5(S)-HETE [cytosol] <=> 5(S)-HETE [extracellular] | several | - | - | -
MAR10020: Transport of Taurodeoxycholate | ATP [cytosol] + H2O [cytosol] + taurodeoxycholate [cytosol] => ADP [cytosol] + H+ [cytosol] + Pi [cytosol] + taurodeoxycholate [extracellular] | several | - | ABCB11 or ABCC3 or ABCC11 | -
MAR10032: Transport of Prostaglandin A2, Intracellular | prostaglandin A2 [mitochondria] => prostaglandin A2 [cytosol] | several | - | - | - Closed in the default model.
MAR10135: Transport of Prostaglandin J2, Diffusion | prostaglandin J2 [cytosol] => prostaglandin J2 [extracellular] | several | - | - | - Closed in the default model.
MAR10136: Transport of Lipoxin A4, Proton Symport | H+ [cytosol] + lipoxin A4 [cytosol] <=> H+ [extracellular] + lipoxin A4 [extracellular] | several | - | - | 7810593
MAR10137: Transport of Lipoxin B4, Proton Symport | H+ [cytosol] + lipoxin B4 [cytosol] => H+ [extracellular] + lipoxin B4 [extracellular] | several | - | - | 7810593 Closed in the default model.
MAR10140: Transport of Anandamide, Diffusion | anandamide [cytosol] <=> anandamide [extracellular] | several | - | - | 15979096, 15930521
MAR10141: Transport of 5, 6-EET, Active Transport | 5,6-EET [cytosol] + ATP [cytosol] + H2O [cytosol] => ADP [cytosol] + H+ [cytosol] + Pi [cytosol] + 5,6-EET [extracellular] | several | - | - | 9831619, 5555776, 23104810 Closed in the default model.
MAR10142: Transport of 5, 6-EET, Diffusion | 5,6-EET [cytosol] <=> 5,6-EET [extracellular] | several | - | - | -
MAR10143: Transport of 8, 9-EET, Diffusion | 8,9-EET [cytosol] <=> 8,9-EET [extracellular] | several | - | - | -
MAR10144: Transport of 8, 9-EET, Active Transport | 8,9-EET [cytosol] + ATP [cytosol] + H2O [cytosol] => ADP [cytosol] + H+ [cytosol] + Pi [cytosol] + 8,9-EET [extracellular] | several | - | - | 9831619, 5555776, 23104810 Closed in the default model.
MAR10148: Transport of 9 (10)-Epome, Active Transport | 9(10)-EpOME [cytosol] + ATP [cytosol] + H2O [cytosol] => ADP [cytosol] + H+ [cytosol] + Pi [cytosol] + 9(10)-EpOME [extracellular] | several | - | - | 9831619, 5555776, 23104810 Closed in the default model.
MAR10149: Transport of 9 (10)-Epome, Diffusion | 9(10)-EpOME [cytosol] <=> 9(10)-EpOME [extracellular] | several | - | - | -
MAR10150: Transport of 12 (13)-Epome, FATP | 12(13)-EpOME [cytosol] + ATP [cytosol] + H2O [cytosol] => ADP [cytosol] + H+ [cytosol] + Pi [cytosol] + 12(13)-EpOME [extracellular] | several | - | - | 9831619, 5555776, 23104810 Closed in the default model.
MAR10151: Transport of 12 (13)-Epome, Diffusion | 12(13)-EpOME [cytosol] <=> 12(13)-EpOME [extracellular] | several | - | - | -
MAR10153: Transport of 6-Oxo-Prostaglandin F1Alpha, Intracellular | 6-oxo-prostaglandin F1alpha [endoplasmic reticulum] <=> 6-oxo-prostaglandin F1alpha [cytosol] | several | - | - | -
MAR10155: Transport of 5Beta-Cholestane-3Alpha, 7Alpha, 12Alpha, 24S, 25-Pentol, Active Transport | ATP [cytosol] + H2O [cytosol] + 5beta-cholestane-3alpha,7alpha,12alpha,24s,25-pentol [cytosol] => ADP [cytosol] + H+ [cytosol] + Pi [cytosol] + 5beta-cholestane-3alpha,7alpha,12alpha,24s,25-pentol [extracellular] | several | - | ABCB11 or ABCC3 or ABCC11 | - Closed in the default model.
MAR10157: Active Transport of 8-Dehydrocholesterol | ATP [cytosol] + H2O [cytosol] + 8-Dehydrocholesterol [cytosol] => ADP [cytosol] + H+ [cytosol] + Pi [cytosol] + 8-Dehydrocholesterol [extracellular] | several | - | - | - Closed in the default model.
MAR10158: Transport of 8-Dehydrocholesterol, Diffusion | 8-Dehydrocholesterol [cytosol] => 8-Dehydrocholesterol [extracellular] | several | - | - | - Closed in the default model.
MAR10159: Transport of Acetyl-Alanine | N-acetyl-L-alanine [cytosol] => N-acetyl-L-alanine [extracellular] | several | - | - | - Closed in the default model.
MAR10160: Transport of N-Acetyl-L-Asparagine | N-acetyl-L-asparagine [cytosol] => N-acetyl-L-asparagine [extracellular] | several | - | - | - Closed in the default model.
MAR10161: Transport for Beta-Hydroxy-Beta-Methylbutyrate | beta-hydroxy-beta-methylbutyrate [cytosol] <=> beta-hydroxy-beta-methylbutyrate [extracellular] | several | - | - | -
MAR10163: Transport of 6-Trans-Leukotriene B4, Active Transport | 6-trans-LTB4 [cytosol] + ATP [cytosol] + H2O [cytosol] => ADP [cytosol] + H+ [cytosol] + Pi [cytosol] + 6-trans-LTB4 [extracellular] | several | - | - | 7966417
MAR10166: Transport of Cis, Cis-11, 14-Eicosadienoyl Coenzyme A, Active Transport | ATP [cytosol] + H2O [cytosol] + Cis,Cis-11,14-Eicosadienoic Acid [cytosol] => ADP [cytosol] + H+ [cytosol] + Pi [cytosol] + Cis,Cis-11,14-Eicosadienoic Acid [extracellular] | several | - | - | 24653705, 9831619, 5555776, 23104810 Closed in the default model.
MAR10167: Transport of Cis, Cis-11, 14-Eicosadienoyl Coenzyme A, Diffusion | Cis,Cis-11,14-Eicosadienoic Acid [cytosol] <=> Cis,Cis-11,14-Eicosadienoic Acid [extracellular] | several | - | - | -
MAR10169: Transport of Androsterone Sulfate | androsterone sulfate [cytosol] <=> androsterone sulfate [extracellular] | several | - | - | 20649839, 16317684
MAR10170: Transport of 5, 12, 20-Trihete, Active Transport | 5,12,20-TriHETE [cytosol] + ATP [cytosol] + H2O [cytosol] => ADP [cytosol] + H+ [cytosol] + Pi [cytosol] + 5,12,20-TriHETE [extracellular] | several | - | - | 7966417 Closed in the default model.
MAR10172: Transport of Leukotriene B5, Active Transport | ATP [cytosol] + H2O [cytosol] + leukotriene B5 [cytosol] => ADP [cytosol] + H+ [cytosol] + Pi [cytosol] + leukotriene B5 [extracellular] | several | - | - | 7966417
MAR10175: Intracellular Transport of Cortisone | cortisone [endoplasmic reticulum] <=> cortisone [cytosol] | several | - | - | 20649839, 16317684
MAR10174: Extracellular Transport of Cortisone | cortisone [cytosol] <=> cortisone [extracellular] | several | - | - | 20649839, 16317684
MAR10176: Transport of Dodecanedioic Acid by FATP | ATP [cytosol] + H2O [cytosol] + Dodecanedioic Acid [cytosol] => ADP [cytosol] + H+ [cytosol] + Pi [cytosol] + Dodecanedioic Acid [extracellular] | several | - | - | 24653705, 9831619, 5555776, 23104810 Closed in the default model.
MAR10177: Transport of Dodecanedioic Acid by Diffusion | Dodecanedioic Acid [cytosol] <=> Dodecanedioic Acid [extracellular] | several | - | - | -
MAR10355: Transport of N-Formimidoyl-L-Glutamate | N-formimino-L-glutamate [cytosol] => N-formimino-L-glutamate [extracellular] | several | - | - | - Closed in the default model.
MAR10356: Transport of Galactitol | galactitol [cytosol] <=> galactitol [extracellular] | several | - | - | -
MAR10359: Transport of Glycerol-2-Phosphate | 2 H+ [cytosol] + Glycerol 2-Phosphate [cytosol] => 2 H+ [extracellular] + Glycerol 2-Phosphate [extracellular] | several | - | - | - Closed in the default model.
MAR10368: Transport of Hexadecanediocacid by FATP | ATP [cytosol] + H2O [cytosol] + Hexadecanediocacid [cytosol] => ADP [cytosol] + H+ [cytosol] + Pi [cytosol] + Hexadecanediocacid [extracellular] | several | - | - | 24653705, 9831619, 5555776, 23104810 Closed in the default model.
MAR10369: Transport of Hexadecanediocacid by Diffusion | Hexadecanediocacid [cytosol] <=> Hexadecanediocacid [extracellular] | several | - | - | 10331655, 11478366
MAR10370: Transport of Homogentisate | homogentisate [cytosol] <=> homogentisate [extracellular] | several | - | - | -
MAR10372: Transport of Homocitrulline | Homocitrulline [cytosol] <=> Homocitrulline [extracellular] | several | - | - | -
MAR10373: 3- (3-Hydroxyphenyl)Propionate Transport via Proton Symport, Reversible into Caco 2 Cells | H+ [extracellular] + 3-(3-Hydroxy-Phenyl)Propionate [extracellular] <=> H+ [cytosol] + 3-(3-Hydroxy-Phenyl)Propionate [cytosol] | several | - | - | 15479001, 12663291, 12739169
MAR10376: Transport of Hexanoate, Peroxisome | hexanoyl-CoA [peroxisome] => hexanoyl-CoA [cytosol] | several | - | - | - Closed in the default model.
MAR00169 | hexanoyl-CoA [cytosol] <=> hexanoyl-CoA [mitochondria] | several | - | DBI | -
MAR10375: Transport of Hexanoate, Cytosol | hexanoyl-CoA [cytosol] <=> hexanoyl-CoA [extracellular] | several | - | - | -
MAR10380: Transport of W-Carboxy Leukotriene B4, Active Transport | 20-COOH-LTB4 [cytosol] + ATP [cytosol] + H2O [cytosol] => ADP [cytosol] + H+ [cytosol] + Pi [cytosol] + 20-COOH-LTB4 [extracellular] | several | - | - | 7966417 Closed in the default model.
MAR10382: Transport of W-Hydroxyl Leukotriene B4, Intracellular Transport | 20-OH-LTB4 [endoplasmic reticulum] + ATP [endoplasmic reticulum] + H2O [endoplasmic reticulum] => 20-OH-LTB4 [cytosol] + ADP [endoplasmic reticulum] + H+ [endoplasmic reticulum] + Pi [endoplasmic reticulum] | several | - | - | 7966417 Closed in the default model.
MAR10381: Transport of W-Hydroxyl Leukotriene B4, Active Transport | 20-OH-LTB4 [cytosol] + ATP [cytosol] + H2O [cytosol] => ADP [cytosol] + H+ [cytosol] + Pi [cytosol] + 20-OH-LTB4 [extracellular] | several | - | - | 7966417 Closed in the default model.
MAR10384: Transport of L-Pipecolic Acid by Sodium Symport, Extracellular | Na+ [cytosol] + L-pipecolate [cytosol] <=> Na+ [extracellular] + L-pipecolate [extracellular] | several | - | - | 7464982